# Cardiolipin Biosynthesis CL(18:2(9Z,12Z)/16:1(9Z)/22:6(4Z,7Z,10Z,13Z,16Z,19Z)/22:5(4Z,7Z,10Z,13Z,16Z)) (SMP0217199)

Organism: Homo sapiens
Category: Metabolite Pathway / Metabolic

## Summary
Cardiolipin (CL) is an important component of the inner mitochondrial membrane where it constitutes about 20% of the total lipid composition. It is essential for the optimal function of numerous enzymes that are involved in mitochondrial energy metabolism (Wikipedia). Cardiolipin biosynthesis occurs mainly in the mitochondria, but there also exists an alternative synthesis route for CDP-diacylglycerol that takes place in the endoplasmic reticulum. This second route may supplement this pathway. All membrane-localized enzymes are coloured dark green in the image. First, dihydroxyacetone phosphate (or glycerone phosphate) from glycolysis is used by the cytosolic enzyme glycerol-3-phosphate dehydrogenase [NAD(+)] to synthesize sn-glycerol 3-phosphate. Second, the mitochondrial outer membrane enzyme glycerol-3-phosphate acyltransferase esterifies an acyl-group to the sn-1 position of sn-glycerol 3-phosphate to form 1-acyl-sn-glycerol 3-phosphate (lysophosphatidic acid or LPA). Third, the enzyme 1-acyl-sn-glycerol-3-phosphate acyltransferase converts LPA into phosphatidic acid (PA or 1,2-diacyl-sn-glycerol 3-phosphate) by esterifying an acyl-group to the sn-2 position of the glycerol backbone. PA is then transferred to the inner mitochondrial membrane to continue cardiolipin synthesis. Fourth, magnesium-dependent phosphatidate cytidylyltransferase catalyzes the conversion of PA into CDP-diacylglycerol. Fifth, CDP-diacylglycerol--glycerol-3-phosphate 3-phosphatidyltransferase synthesizes phosphatidylglycerophosphate (PGP). Sixth, phosphatidylglycerophosphatase and protein-tyrosine phosphatase dephosphorylates PGP to form phosphatidylglycerol (PG). Last, cardiolipin synthase catalyzes the synthesis of cardiolipin by transferring a phosphatidyl group from a second CDP-diacylglycerol to PG. It requires a divalent metal cation cofactor.

## References
PMID 16678169, PMID 21173190, PMID 22409430, PMID 16460752, PMID 24549054, PMID 7772607, PMID 14702039, PMID 17974005